CH8-bin.7 (IdunBurgos/Enrichment_cultures_GEM_analysis): Aromatic Compounds Degradation, B Ketoadipate pathway
Organism: an organism or community that the file does not name
5 reactions.
The model file names no subsystems; reactions are grouped by the subsystem or pathway that their identifiers have in BiGG, VMH, KEGG or MetaCyc, so a group may be only a fragment of its pathway.

1. Dehydroshikimate dehydratase, EC 4.2.1.118
   3-Dehydroshikimate => 3,4-Dihydroxybenzoate + H2O  (cytosol)

2. Protocatechuate 3 4 dioxygenase, EC 1.13.11.3
   3,4-Dihydroxybenzoate + O2 => Cis,cis-Butadiene-1,2,4-tricarboxylate + 2 H+  (cytosol)

3. 3 carboxy cis cis muconate cycloisomerase, EC 5.5.1.2
   Cis,cis-Butadiene-1,2,4-tricarboxylate + H+ => 4-Carboxymuconolactone  (cytosol)

4. 3-oxoadipate enol-lactone hydrolase, EC 3.1.1.24
   5-Oxo-4,5-dihydrofuran-2-acetate + H2O => 3-Oxoadipate + H+  (cytosol)

5. 3-oxoadipate CoA-transferase, EC 2.8.3.6
   3-Oxoadipate + Succinyl-CoA => 3-Oxoadipyl-CoA + Succinate  (cytosol)